Protein modification in Homo sapiens
Subsystem of blankName (saracardoso/Metabolic_Models), a genome-scale metabolic model of Homo sapiens. It holds 8 reactions and 205 genes.

1. MAR07624, EC 3.2.2.19
   [protein]-omega-N-(ADP-D-ribosyl)-L-arginine + H2O => [protein]-L-arginine + ADP-ribose  (cytosol)
   Genes: ADPRH
   KEGG R07626; MetaNetX MNXR111228 Closed in the default model.

2. MAR07622, EC 3.5.3.15
   [protein]-L-arginine + H2O => [protein]-L-citrulline + NH4+  (cytosol)
   Genes: PADI2 or PADI3 or PADI1 or PADI4 or PADI6
   KEGG R02621; MetaNetX MNXR107622 Closed in the default model.

3. MAR09735
   [protein]-L-citrulline + H2O => [protein] + citrulline  (cytosol) Closed in the default model.

4. MAR07282
   [protein] + asparagine => [protein]-L-asparagine + H2O  (cytosol) Closed in the default model.

5. MAR07621
   [protein] + arginine => [protein]-L-arginine + H2O  (cytosol) Closed in the default model.

6. MAR07626, EC 3.2.2.19
   H2O + N(omega)-(ADP-D-ribosyl)-L-arginine => ADP-ribose + arginine  (cytosol)
   Genes: ADPRH
   KEGG R01886; MetaNetX MNXR107218 Closed in the default model.

7. MAR07617, EC 2.7.10.1, 2.7.10.2, 2.7.12.1, 2.7.12.2
   [protein]-L-tyrosine + ATP => [protein]-tyrosine-phosphate + ADP + H+  (cytosol)
   Genes: (ERBB2 and EGFR) or (MAP2K2 and MAP2K1) or (PTK2B and EPHA1 and LCK) or (FLT4 and KDR) or FGR or MATK or DYRK4 or BTK or FYN or CLK1 or INSRR or MUSK or MAP2K3 or EPHA3 or ROS1 or STYK1 or TNK2 or LTK or ERBB3 or MAP2K4 or TIE1 or FGFR2 or FGFR3 or TESK2 or EPHA8 or TXK or MAP2K7 or FGFR1 or EPHA6 or TYRO3 or JAK2 or ABL1 or PTK6 or HCK or BMX or FLT1 or CSK or DYRK1B or TYK2 or JAK3 or MET or EPHB6 or TESK1 or MAP2K6 or FRK or PTK7 or TTK or CLK4 or ITK or PDGFRB or ZAP70 or EPHA4 or TEK or FLT3 or SRMS or DYRK2 or EPHB2 or PDGFRA or EPHA7 or TEC or BLK or MAP2K5 or IGF1R or NTRK3 or LMTK3 or EPHA2 or ABL2 or DYRK3 or EPHA5 or NTRK2 or FER or MERTK or EPHB1 or KIT or DYRK1A or FGFR4 or JAK1 or DDR2 or RYK or MST1R or LMTK2 or SYK or RET or AXL or SPRYD3 or PBK or ROR2 or PTK2 or ALK or INSR or PEAK1 or TNK1 or YES1 or CLK2 or ERBB4 or CLK3 or FES or CSF1R or EPHB3 or EPHA10 or ROR1 or EPHB4 or SRC or NTRK1 or DDR1 or INSL3 or LYN or PRAG1
   KEGG R02584; MetaNetX MNXR107595 Closed in the default model.

8. MAR07618, EC 3.1.3.48
   [protein]-tyrosine-phosphate + H2O => [protein]-L-tyrosine + Pi  (cytosol)
   Genes: PTPRN or PTPRU or EYA2 or PTPN3 or PTPN21 or PTPN18 or PTPN23 or CDC14A or DUSP13B or PTPRH or PTPRC or CDC14B or DUSP12 or SSH1 or PTPN4 or MTMR3 or CDKN3 or CDC25B or EYA1 or PTPRS or PTPRZ1 or DUSP3 or PTPMT1 or PTPN5 or DUSP16 or PTPN6 or PTP4A1 or EYA4 or EPM2A or DUSP22 or DNAJC6 or DUSP1 or DUSP4 or PTPRB or PTPN12 or STYXL1 or DUSP9 or PTPRE or PTPRA or DUSP26 or PTPN22 or DUSP5 or DUSP6 or SSH2 or PTPRF or DUSP10 or ACP1 or PTPN7 or DUSP11 or PTPRG or PTPRJ or DUSP15 or PTPRO or PTPN14 or PTPRK or PTPRR or PTPRD or PTPRN2 or DUSP2 or PTPDC1 or EYA3 or CDC25C or DUSP23 or DUSP19 or PTPN13 or CDC25A or DUSP7 or DUSP18 or PTPN9 or FRMPD2 or SSH3 or PTPRM or PTPN2 or PTPN11 or PTP4A2 or PTP4A3 or DUSP8 or DUSP28 or DUSP29 or DUSP21 or PTPRT or PTPN1 or STYXL2 or CHMP4A or TPTE or DUSP14
   KEGG R02585; MetaNetX MNXR107596 Closed in the default model.